Paracoccus_lumpedNitrification_completeMedia (Riemer1818/cattlelyst_models_2021): Drug metabolism - cytochrome P450
Organism: Paracoccus denitrificans
3 reactions and 5 genes.
The model file names no subsystems; reactions are grouped by the subsystem or pathway that their identifiers have in BiGG, VMH, KEGG or MetaCyc, so a group may be only a fragment of its pathway.

reaction | equation | compartment | EC | gene rule | PMID
rxn11838_c0: 4-hydroxy-5-phenyltetrahydro-1,3-oxazin-2-one:NAD+ oxidoreductase | NAD + 4-Hydroxy-5-phenyltetrahydro-1,3-oxazin-2-one ⇌ NADH + H+ + 5-Phenyl-1,3-oxazinane-2,4-dione | cytosol_0 | 1.1.1.1 | fig|266.10.peg.3019 or fig|266.10.peg.2967 or fig|266.10.peg.5147 or fig|266.10.peg.3258 or fig|266.10.peg.158 | -
rxn11809_c0: alcophosphamide:NAD+ oxidoreductase | NADH + H+ + Aldophosphamide ⇌ NAD + Alcophosphamide | cytosol_0 | 1.1.1.1 | fig|266.10.peg.3258 or fig|266.10.peg.5147 or fig|266.10.peg.158 or fig|266.10.peg.3019 or fig|266.10.peg.2967 | -
rxn11834_c0: 2-phenyl-1,3-propanediol monocarbamate:NAD+ oxidoreductase | NAD + 2-Phenyl-1,3-propanediol monocarbamate ⇌ NADH + H+ + 3-Carbamoyl-2-phenylpropionaldehyde | cytosol_0 | 1.1.1.1 | fig|266.10.peg.3019 or fig|266.10.peg.2967 or fig|266.10.peg.5147 or fig|266.10.peg.3258 or fig|266.10.peg.158 | -

Genes: fig|266.10.peg.3019, fig|266.10.peg.2967, fig|266.10.peg.5147, fig|266.10.peg.3258, fig|266.10.peg.158